Aminosugar metabolism in Bacillus cereus BAG3O 1
Subsystem of AGORA2 Bacillus cereus BAG3O 1, a genome-scale metabolic model of Bacillus cereus BAG3O 1, version 2.01. It holds 13 reactions and 28 genes.

1. Phosphoacetylglucosamine Mutase, EC 5.4.2.3
   N-acetyl-D-glucosamine 6-phosphate(2-) <=> N-Acetyl-D-glucosamine 1-phosphate  (cytosol)
   Genes: WP_016086424.1 or KQ1_RS20470

2. UDP-N-Acetylglucosamine Diphosphorylase, EC 2.7.7.23
   N-Acetyl-D-glucosamine 1-phosphate + H+ + UTP => Diphosphate + UDP-N-acetyl-alpha-D-glucosamine(2-)  (cytosol)
   Genes: 1085388.3.39_5_4.peg

3. UDP-N-acetylglucosamine 2-epimerase, EC 5.1.3.14
   UDP-N-acetyl-alpha-D-glucosamine(2-) <=> UDP-N-acetyl-D-mannosamine  (cytosol)
   Genes: WP_016085565.1 or KQ1_RS27965

4. beta-1,4-N-acetylmannosaminyltransferase, EC 2.4.1.187
   UDP-N-acetyl-D-mannosamine + Undecaprenyl diphospho N-acetyl-glucosamine <=> N-Acetyl-beta-D-mannosaminyl-1,4-N-acetyl-D- glucosaminyldiphosphoundecaprenol + H+ + UDP  (cytosol)
   Genes: KQ1_RS13895 or KQ1_RS29100

5. UDP-N-acetyl-D-glucosamine 2-epimerase (Hydrolysis), EC 3.2.1.183, 5.1.3.14, 5.1.3.7
   H2O + UDP-N-acetyl-alpha-D-glucosamine(2-) <=> N-acetyl-D-mannosamine + H+ + UDP  (cytosol)
   Genes: KQ1_RS27965 or WP_016085565.1

6. N-Acetyl-D-Mannosamine Kinase, EC 2.7.1.60
   N-acetyl-D-mannosamine + ATP => N-acetyl-D-mannosamine 6-phosphate(2-) + ADP + H+  (cytosol)
   Genes: KQ1_RS08625

7. UDP-N-Acetylglucosamine 4-Epimerase, EC 5.1.3.7
   UDP-N-acetyl-alpha-D-glucosamine(2-) <=> UDP-N-acetyl-D-galactosamine(2-)  (cytosol)
   Genes: WP_016133551.1 or WP_033659642.1 or WP_000723125.1 or KQ1_RS29245 or KQ1_RS28270 or KQ1_RS16705

8. UDP-N-acetylglucosamine 1-carboxyvinyltransferase (EC 2.5.1.7)
   Phosphoenolpyruvate + UDP-N-acetyl-alpha-D-glucosamine(2-) <=> phosphate + UDP-N-acetyl-3-O-(1-carboxyvinyl)-D-glucosamine  (cytosol)
   Genes: KQ1_RS28425 or WP_016085493.1 or WP_000413265.1 or KQ1_RS28665

9. N-Acetylglucosamine-6-Phosphate Deacetylase, EC 3.5.1.25
   N-acetyl-D-glucosamine 6-phosphate(2-) + H2O => Acetate + D-Glucosamine 6-phosphate  (cytosol)
   Genes: WP_016086448.1 or KQ1_RS20305 or WP_001110425.1 or KQ1_RS08610

10. Glucosamine-6-Phosphate Deaminase, EC 3.5.99.6
   D-Glucosamine 6-phosphate + H2O => D-Fructose 6-phosphate + Ammonium  (cytosol)
   Genes: WP_001024205.1 or KQ1_RS20300

11. Glutamine-Fructose-6-Phosphate Transaminase, EC 2.6.1.16
   D-Fructose 6-phosphate + L-glutamine => D-Glucosamine 6-phosphate + L-glutamate  (cytosol)
   Genes: 1085388.3.147.peg

12. CDPglucose 4,6-hydro-lyase, EC 4.2.1.45
   CDPglucose => CDP-4-dehydro-6-deoxy-D-glucose + H2O  (cytosol)
   Genes: KQ1_RS16695 or (WP_016086785.1 or KQ1_RS17970)

13. UDPglucosamine 4-epimerase
   UDP-glucosamine <=> UDP-galactosamine  (cytosol)
   Genes: WP_016133551.1 or WP_033659642.1 or WP_000723125.1 or KQ1_RS29245 or KQ1_RS16705 or KQ1_RS28270

Genes: WP_016086424.1, KQ1_RS20470, WP_016086448.1, KQ1_RS20305, WP_001110425.1, KQ1_RS08610, KQ1_RS08625, KQ1_RS16695, WP_016086785.1, KQ1_RS17970, WP_016133551.1, WP_033659642.1, WP_000723125.1, KQ1_RS29245, KQ1_RS16705, KQ1_RS28270, WP_001024205.1, KQ1_RS20300, 1085388.3.147.peg, KQ1_RS13895, KQ1_RS29100, WP_016085565.1, KQ1_RS27965, KQ1_RS28425, WP_016085493.1, WP_000413265.1, KQ1_RS28665, 1085388.3.39_5_4.peg